Tyrosine, Tryptophan, and Phenylalanine Metabolism in Campylobacter jejuni subsp. jejuni NCTC 11168 = ATCC 700819
Subsystem of No description (dengxiao01/model_contorl), a genome-scale metabolic model of Campylobacter jejuni subsp. jejuni NCTC 11168 = ATCC 700819. It holds 4 reactions and 4 genes.
The model file names no subsystems; reactions are grouped by the subsystem or pathway that their identifiers have in BiGG, VMH, KEGG or MetaCyc, so a group may be only a fragment of its pathway.

1. mnxr145290, EC 4.1.1.48
   CO2 + (1S,2R)-1-C-(indol-3-yl)glycerol 3-phosphate + H2O ⇌ 1-(2-carboxyphenylamino)-1-deoxy-D-ribulose 5-phosphate + H(+)  (generic compartment 1)
   Genes: trpC;Cj0498
   Rhea 23476, 23477; KEGG R03508; MetaNetX MNXR145290

2. mnxr153354, EC 4.2.3.4
   7-phospho-2-dehydro-3-deoxy-D-arabino-heptonate ⇌ 3-dehydroquinate + phosphate  (generic compartment 1)
   Genes: aroB;Cj1008c
   Rhea 21968, 21969; KEGG R03083; MetaNetX MNXR153354

3. mnxr153359, EC 4.2.1.10
   3-dehydroshikimate + H2O ⇌ 3-dehydroquinate  (generic compartment 1)
   Genes: aroQ;Cj0066c
   Rhea 21096, 21097; KEGG R03084; MetaNetX MNXR153359

4. mnxr96709, EC 4.2.3.5
   5-O-(1-carboxyvinyl)-3-phosphoshikimate ⇌ chorismate + phosphate  (generic compartment 1)
   Genes: aroC;Cj1634c
   Rhea 21020, 21021; KEGG R01714; MetaNetX MNXR96709

Genes: trpC;Cj0498, aroB;Cj1008c, aroQ;Cj0066c, aroC;Cj1634c